Organism: Homo sapiens
Category: Metabolic

Summary
A triglyceride (TG, triacylglycerol, TAG, or triacylglyceride) is an ester derived from glycerol and three fatty acids. Triglycerides are the main constituents of body fat in humans and other animals, as well as vegetable fat. They are also present in the blood to enable the bidirectional transference of adipose fat and blood glucose from the liver, and are a major component of human skin oils. (Wikipedia) De novo biosynthesis of triglycerides is also known as the phosphatidic acid pathway, and it is mainly associated with the liver and adipose tissue. All membrane-localized enzymes are coloured dark green in the image. First, dihydroxyacetone phosphate (or glycerone phosphate) from glycolysis is used by the cytosolic enzyme glycerol-3-phosphate dehydrogenase [NAD(+)] to synthesize sn-glycerol 3-phosphate. Second, the mitochondrial outer membrane enzyme glycerol-3-phosphate acyltransferase esterifies an acyl-group to the sn-1 position of sn-glycerol 3-phosphate to form 1-acyl-sn-glycerol 3-phosphate (lysophosphatidic acid or LPA). The next three steps are localized to the endoplasmic reticulum membrane. The enzyme 1-acyl-sn-glycerol-3-phosphate acyltransferase converts LPA into phosphatidic acid (1,2-diacyl-sn-glycerol 3-phosphate) by esterifying an acyl-group to the sn-2 position of the glycerol backbone. Next, magnesium-dependent phosphatidate phosphatase catalyzes the conversion of phosphatidic acid into diacylglycerol. Last, the enzyme diacylglycerol O-acyltransferase synthesizes triacylglycerol from diacylglycerol and a fatty acyl-CoA.

Reactions and transport
1. NADH + Dihydroxyacetone phosphate + Hydrogen Ion => NAD + Glycerol 3-phosphate; enzyme: Glycerol-3-phosphate dehydrogenase [NAD(+)], cytoplasmic (GPD1)
2. Anteisopentacosanoyl-CoA + Glycerol 3-phosphate => Coenzyme A + LPA(a-25:0/0:0); enzyme: Glycerol-3-phosphate acyltransferase 1, mitochondrial (GPAM)
3. LPA(a-25:0/0:0) + Octanoyl-CoA => Coenzyme A + PA(a-25:0/8:0); enzyme: 1-acyl-sn-glycerol-3-phosphate acyltransferase alpha (AGPAT1)
4. Water + PA(a-25:0/8:0) => Phosphate + DG(a-25:0/8:0/0:0); enzyme: Phosphatidate phosphatase LPIN1 (LPIN1)
5. Tridecanoyl-CoA + DG(a-25:0/8:0/0:0) => Coenzyme A + TG(a-25:0/8:0/13:0); enzyme: Diacylglycerol O-acyltransferase 1 (DGAT1)

Linked pathways
Glycolysis via Dihydroxyacetone phosphate

Proteins
Glycerol-3-phosphate acyltransferase 1, mitochondrial (GPAM, Q9HCL2); Glycerol-3-phosphate dehydrogenase [NAD(+)], cytoplasmic (GPD1, P21695); 1-acyl-sn-glycerol-3-phosphate acyltransferase alpha (AGPAT1, Q99943); Diacylglycerol O-acyltransferase 1 (DGAT1, O75907); Phosphatidate phosphatase LPIN1 (LPIN1, Q14693)

Metabolites
Anteisopentacosanoyl-CoA; Coenzyme A; DG(a-25:0/8:0/0:0); Dihydroxyacetone phosphate; Glycerol 3-phosphate; Hydrogen Ion; LPA(a-25:0/0:0); NAD; NADH; Octanoyl-CoA; PA(a-25:0/8:0); Phosphate; TG(a-25:0/8:0/13:0); Tridecanoyl-CoA; Water

References
PMID 18238778, PMID 21873652, PMID 16214399, PMID 8944226, PMID 24549054, PMID 7772607, PMID 14702039, PMID 17974005

Pathway: De Novo Triacylglycerol Biosynthesis TG(a-25:0/8:0/13:0) (SMP0039085, PW039989)